Lysine biosynthesis - Escherichia coli P12b
KEGG pathway elp00300
Organism: Escherichia coli P12b (Prokaryotes > Bacteria > Enterobacteria > Escherichia)
Projected from a reference pathway through KEGG orthologs, so not all of it need apply to this organism.
Class: Metabolism > Amino acid metabolism

Lysine biosynthesis, succinyl-DAP pathway, aspartate => lysine (module M00016, complete in this genome)
1) L-Aspartate => 4-Phospho-L-aspartate. ATP + L-Aspartate <=> ADP + 4-Phospho-L-aspartate (R00480, EC 2.7.2.4). Catalysed by aspartate kinase: lysC (P12B_c4130); bifunctional aspartokinase / homoserine dehydrogenase 1: thrA (P12B_c0001); bifunctional aspartokinase / homoserine dehydrogenase 2: metL (P12B_c4061).
2) 4-Phospho-L-aspartate => L-Aspartate 4-semialdehyde. L-Aspartate 4-semialdehyde + Orthophosphate + NADP+ <=> 4-Phospho-L-aspartate + NADPH + H+ (R02291, EC 1.2.1.11). Catalysed by aspartate-semialdehyde dehydrogenase: P12B_c3535.
3) L-Aspartate 4-semialdehyde => (2S,4S)-4-Hydroxy-2,3,4,5-tetrahydrodipicolinate. L-Aspartate 4-semialdehyde + Pyruvate <=> (2S,4S)-4-Hydroxy-2,3,4,5-tetrahydrodipicolinate + H2O (R10147, EC 4.3.3.7). Catalysed by 4-hydroxy-tetrahydrodipicolinate synthase: dapA (P12B_c2580).
4) (2S,4S)-4-Hydroxy-2,3,4,5-tetrahydrodipicolinate => 2,3,4,5-Tetrahydrodipicolinate. 2,3,4,5-Tetrahydrodipicolinate + NAD+ + H2O <=> (2S,4S)-4-Hydroxy-2,3,4,5-tetrahydrodipicolinate + NADH + H+ (R04198, EC 1.17.1.8). Catalysed by 4-hydroxy-tetrahydrodipicolinate reductase: dapB (P12B_c0026). Alternatively: 2,3,4,5-Tetrahydrodipicolinate + NADP+ + H2O <=> (2S,4S)-4-Hydroxy-2,3,4,5-tetrahydrodipicolinate + NADPH + H+ (R04199, EC 1.17.1.8). Catalysed by 4-hydroxy-tetrahydrodipicolinate reductase: dapB.
5) 2,3,4,5-Tetrahydrodipicolinate => N-Succinyl-2-L-amino-6-oxoheptanedioate. Succinyl-CoA + 2,3,4,5-Tetrahydrodipicolinate + H2O <=> CoA + N-Succinyl-2-L-amino-6-oxoheptanedioate (R04365, EC 2.3.1.117). Catalysed by 2,3,4,5-tetrahydropyridine-2,6-dicarboxylate N-succinyltransferase: dapD (P12B_c0154).
6) N-Succinyl-2-L-amino-6-oxoheptanedioate <=> N-Succinyl-LL-2,6-diaminoheptanedioate. N-Succinyl-LL-2,6-diaminoheptanedioate + 2-Oxoglutarate <=> N-Succinyl-2-L-amino-6-oxoheptanedioate + L-Glutamate (R04475, EC 2.6.1.17). Catalysed by acetylornithine/N-succinyldiaminopimelate aminotransferase: argD (P12B_c3459).
7) N-Succinyl-LL-2,6-diaminoheptanedioate => LL-2,6-Diaminoheptanedioate. N-Succinyl-LL-2,6-diaminoheptanedioate + H2O <=> Succinate + LL-2,6-Diaminoheptanedioate (R02734, EC 3.5.1.18). Catalysed by succinyl-diaminopimelate desuccinylase: dapE (P12B_c2574).
8) LL-2,6-Diaminoheptanedioate <=> meso-2,6-Diaminoheptanedioate (R02735, EC 5.1.1.7). Catalysed by diaminopimelate epimerase: dapF (P12B_c3934).
9) meso-2,6-Diaminoheptanedioate => L-Lysine. meso-2,6-Diaminoheptanedioate <=> L-Lysine + CO2 (R00451, EC 4.1.1.20). Catalysed by diaminopimelate decarboxylase: lysA (P12B_c2930).

Further reactions
* meso-2,6-Diaminoheptanedioate => UDP-N-acetylmuramoyl-L-alanyl-gamma-D-glutamyl-meso-2,6-diaminopimelate. ATP + UDP-N-acetylmuramoyl-L-alanyl-D-glutamate + meso-2,6-Diaminoheptanedioate <=> ADP + Orthophosphate + UDP-N-acetylmuramoyl-L-alanyl-gamma-D-glutamyl-meso-2,6-diaminopimelate (R02788, EC 6.3.2.13). Catalysed by UDP-N-acetylmuramoyl-L-alanyl-D-glutamate--2,6-diaminopimelate ligase: murE (P12B_c0077).
* UDP-N-acetylmuramoyl-L-alanyl-gamma-D-glutamyl-meso-2,6-diaminopimelate => UDP-N-acetylmuramoyl-L-alanyl-D-glutamyl-6-carboxy-L-lysyl-D-alanyl-D-alanine. ATP + UDP-N-acetylmuramoyl-L-alanyl-gamma-D-glutamyl-meso-2,6-diaminopimelate + D-Alanyl-D-alanine <=> ADP + Orthophosphate + UDP-N-acetylmuramoyl-L-alanyl-D-glutamyl-6-carboxy-L-lysyl-D-alanyl-D-alanine (R04617, EC 6.3.2.10). Catalysed by UDP-N-acetylmuramoyl-tripeptide--D-alanyl-D-alanine ligase: murF (P12B_c0078).
* L-Homoserine <=> L-Aspartate 4-semialdehyde. L-Homoserine + NAD+ <=> L-Aspartate 4-semialdehyde + NADH + H+ (R01773, EC 1.1.1.3). Catalysed by bifunctional aspartokinase / homoserine dehydrogenase 1: thrA; bifunctional aspartokinase / homoserine dehydrogenase 2: metL.
* L-Homoserine <=> L-Aspartate 4-semialdehyde. L-Homoserine + NADP+ <=> L-Aspartate 4-semialdehyde + NADPH + H+ (R01775, EC 1.1.1.3). Catalysed by bifunctional aspartokinase / homoserine dehydrogenase 1: thrA; bifunctional aspartokinase / homoserine dehydrogenase 2: metL.

Modules complete in this genome
* Lysine biosynthesis, succinyl-DAP pathway, aspartate => lysine (M00016)
